A KEGG organism pathway
Organism: Pseudorhodoplanes sinuspersici (Prokaryotes > Bacteria > Alphaproteobacteria > Pseudorhodoplanes) (part 1 of 3)
Derived from the reference map by orthology, which does not show that the pathway is active here.

## Reaction sequence 1
1) Nicotinate <=> 6-Hydroxynicotinate. Nicotinate + H2O + 2 Ferricytochrome <=> 6-Hydroxynicotinate + 2 Ferrocytochrome + 2 H+ (R09473, EC 1.17.2.1). Catalysed by nicotinate dehydrogenase subunit A: CAK95_00085, CAK95_18010; nicotinate dehydrogenase subunit B: CAK95_18005.
2) 6-Hydroxynicotinate <=> 2,5-Dihydroxypyridine. 6-Hydroxynicotinate + NADH + Oxygen + H+ <=> 2,5-Dihydroxypyridine + NAD+ + CO2 + H2O (R08764, EC 1.14.13.114). Catalysed by 6-hydroxynicotinate 3-monooxygenase: CAK95_14010, CAK95_28725.
3) 2,5-Dihydroxypyridine <=> N-Formylmaleamic acid. 2,5-Dihydroxypyridine + Oxygen <=> N-Formylmaleamic acid (R09125, EC 1.13.11.9). Catalysed by 2,5-dihydroxypyridine 5,6-dioxygenase: CAK95_12375, CAK95_14180, CAK95_27070.
4) N-Formylmaleamic acid <=> Maleamate. N-Formylmaleamic acid + H2O <=> Maleamate + Formate (R09126, EC 3.5.1.106). Catalysed by N-formylmaleamate deformylase: CAK95_12370, CAK95_14175.
5) Maleamate <=> Maleic acid. Maleic acid + Ammonia <=> Maleamate + H2O (R03540, EC 3.5.1.107). Catalysed by maleamate amidohydrolase: CAK95_02120, CAK95_12380, CAK95_14170.
6) Maleic acid <=> Fumarate (R01087, EC 5.2.1.1). Catalysed by maleate isomerase: CAK95_04900, CAK95_12365.

## Reaction sequence 2
1) D-Fructose 6-phosphate + D-Glyceraldehyde 3-phosphate <=> D-Erythrose 4-phosphate + D-Xylulose 5-phosphate (R01067, EC 2.2.1.1). Catalysed by transketolase: CAK95_04130.
2) D-Erythrose 4-phosphate + D-Fructose 6-phosphate <=> Sedoheptulose 7-phosphate + D-Glyceraldehyde 3-phosphate. Sedoheptulose 7-phosphate + D-Glyceraldehyde 3-phosphate <=> D-Erythrose 4-phosphate + D-Fructose 6-phosphate (R08575, EC 2.2.1.2). Catalysed by transaldolase: CAK95_17755.
3) Sedoheptulose 7-phosphate + D-Glyceraldehyde 3-phosphate <=> D-Ribose 5-phosphate + D-Xylulose 5-phosphate (R01641, EC 2.2.1.1). Catalysed by transketolase: CAK95_04130.
4) D-Xylulose 5-phosphate <=> D-Ribulose 5-phosphate. D-Ribulose 5-phosphate <=> D-Xylulose 5-phosphate (R01529, EC 5.1.3.1). Catalysed by ribulose-phosphate 3-epimerase: CAK95_20205.
5) D-Ribulose 5-phosphate <=> D-Ribose 5-phosphate. D-Ribose 5-phosphate <=> D-Ribulose 5-phosphate (R01056, EC 5.3.1.6). Catalysed by ribose 5-phosphate isomerase A: CAK95_19905.

## Reaction sequence 3
1) Sulfate <=> Adenylyl sulfate. ATP + Sulfate <=> Diphosphate + Adenylyl sulfate (R00529, EC 2.7.7.4). Catalysed by bifunctional enzyme CysN/CysC: CAK95_26630; sulfate adenylyltransferase subunit 2: CAK95_26625.
2) Adenylyl sulfate <=> 3'-Phosphoadenylyl sulfate. ATP + Adenylyl sulfate <=> ADP + 3'-Phosphoadenylyl sulfate (R00509, EC 2.7.1.25). Catalysed by bifunctional enzyme CysN/CysC: CAK95_26630.
3) 3'-Phosphoadenylyl sulfate <=> Sulfite. Thioredoxin + 3'-Phosphoadenylyl sulfate <=> Thioredoxin disulfide + Sulfite + Adenosine 3',5'-bisphosphate (R02021, EC 1.8.4.8). Catalysed by phosphoadenosine phosphosulfate reductase: CAK95_24650.
4) Sulfite <=> Hydrogen sulfide. Hydrogen sulfide + 3 NADP+ + 3 H2O <=> Sulfite + 3 NADPH + 3 H+ (R00858, EC 1.8.1.2). Catalysed by sulfite reductase (NADPH) flavoprotein alpha-component: CAK95_17015; sulfite reductase (NADPH) hemoprotein beta-component: CAK95_24660.

## Reaction sequence 4
1) Nitrate <=> Nitrite. Nitrite + Acceptor + H2O <=> Nitrate + Reduced acceptor (R00798, EC 1.7.99.-). Catalysed by assimilatory nitrate reductase catalytic subunit: CAK95_17020.
2) Nitrite <=> Ammonia. Ammonia + 2 H2O + 6 Oxidized ferredoxin <=> Nitrite + 6 Reduced ferredoxin + 6 H+ (R00790, EC 1.7.7.1). Catalysed by ferredoxin-nitrite reductase: nirA (CAK95_17010). Alternatively: Ammonia + 3 NAD+ + 2 H2O <=> Nitrite + 3 NADH + 3 H+ (R00787, EC 1.7.1.4). Catalysed by nitrite reductase [NAD(P)H] small subunit: CAK95_12500; nitrite reductase [NAD(P)H] large subunit: CAK95_12495, CAK95_17005. Alternatively: Ammonia + 3 NADP+ + 2 H2O <=> Nitrite + 3 NADPH + 3 H+ (R00789, EC 1.7.1.4). Catalysed by nitrite reductase [NAD(P)H] small subunit: CAK95_12500; nitrite reductase [NAD(P)H] large subunit: CAK95_12495, CAK95_17005.

## Reaction sequence 5
1) Phthalate <=> cis-4,5-Dihydroxycyclohexa-1(6),2-diene-1,2-dicarboxylate. Phthalate + Oxygen + NADH + H+ <=> cis-4,5-Dihydroxycyclohexa-1(6),2-diene-1,2-dicarboxylate + NAD+ (R03630, EC 1.14.12.7). Catalysed by phthalate 4,5-dioxygenase: CAK95_02265, CAK95_05895; phthalate 4,5-dioxygenase reductase component: CAK95_02250, CAK95_05900.
2) cis-4,5-Dihydroxycyclohexa-1(6),2-diene-1,2-dicarboxylate <=> 4,5-Dihydroxyphthalate. cis-4,5-Dihydroxycyclohexa-1(6),2-diene-1,2-dicarboxylate + NAD+ <=> 4,5-Dihydroxyphthalate + NADH + H+ (R05275, EC 1.3.1.64). Catalysed by phthalate 4,5-cis-dihydrodiol dehydrogenase: CAK95_02255, CAK95_05905.
3) 4,5-Dihydroxyphthalate <=> 3,4-Dihydroxybenzoate. 4,5-Dihydroxyphthalate <=> 3,4-Dihydroxybenzoate + CO2 (R01635, EC 4.1.1.55). Catalysed by 4,5-dihydroxyphthalate decarboxylase: CAK95_02200, CAK95_24720.

## Reaction sequence 6
1) Acetyl-CoA <=> Acetyl phosphate. Acetyl-CoA + Orthophosphate <=> CoA + Acetyl phosphate (R00230, EC 2.3.1.8). Catalysed by phosphate acetyltransferase: CAK95_16755.
2) Acetyl phosphate <=> Acetate. ATP + Acetate <=> ADP + Acetyl phosphate (R00315, EC 2.7.2.1). Catalysed by acetate kinase: CAK95_16750.

## Reaction sequence 7
1) Phosphoenolpyruvate + CO2 <=> Oxaloacetate. Orthophosphate + Oxaloacetate <=> H2O + Phosphoenolpyruvate + CO2 (R00345, EC 4.1.1.31). Catalysed by phosphoenolpyruvate carboxylase: CAK95_02805.
2) Oxaloacetate <=> (S)-Malate. (S)-Malate + NAD+ <=> Oxaloacetate + NADH + H+ (R00342, EC 1.1.1.37). Catalysed by malate dehydrogenase: CAK95_07480.

## Reaction sequence 8
1) (S)-Malate <=> Pyruvate + CO2. (S)-Malate + NADP+ <=> Pyruvate + CO2 + NADPH + H+ (R00216, EC 1.1.1.40). Catalysed by malate dehydrogenase (oxaloacetate-decarboxylating)(NADP+): CAK95_09455, CAK95_25645.
2) Pyruvate <=> Phosphoenolpyruvate. ATP + Pyruvate + Orthophosphate <=> AMP + Phosphoenolpyruvate + Diphosphate (R00206, EC 2.7.9.1). Catalysed by pyruvate, orthophosphate dikinase: CAK95_00505.

## Reaction sequence 9 (genes listed for only part of it)
1) Acetyl-CoA <=> Acetoacetyl-CoA. 2 Acetyl-CoA <=> CoA + Acetoacetyl-CoA (R00238, EC 2.3.1.9). Catalysed by acetyl-CoA C-acetyltransferase: CAK95_05580, CAK95_06180, CAK95_10325, CAK95_11490, CAK95_26160.
2) Acetoacetyl-CoA <=> (R)-3-Hydroxybutanoyl-CoA. (R)-3-Hydroxybutanoyl-CoA + NADP+ <=> Acetoacetyl-CoA + NADPH + H+ (R01977, EC 1.1.1.36). Catalysed by acetoacetyl-CoA reductase: CAK95_10330.
3) (R)-3-Hydroxybutanoyl-CoA <=> Crotonoyl-CoA. (R)-3-Hydroxybutanoyl-CoA <=> Crotonoyl-CoA + H2O (R03027, EC 4.2.1.55). Catalysed by 3-hydroxybutyryl-CoA dehydratase: CAK95_13275.
4) Crotonoyl-CoA <=> (2S)-Ethylmalonyl-CoA. (2S)-Ethylmalonyl-CoA + NADP+ <=> Crotonoyl-CoA + CO2 + NADPH + H+ (R09291, EC 1.3.1.85). Catalysed by crotonyl-CoA carboxylase/reductase: CAK95_11885.
5) (2S)-Ethylmalonyl-CoA <=> (2R)-Ethylmalonyl-CoA (R09979, EC 5.1.99.1). Catalysed by methylmalonyl-CoA/ethylmalonyl-CoA epimerase: CAK95_22875.
6) (2R)-Ethylmalonyl-CoA <=> (2S)-Methylsuccinyl-CoA (R09292, EC 5.4.99.63). Catalysed by ethylmalonyl-CoA mutase: CAK95_11855.
7) (2S)-Methylsuccinyl-CoA <=> 2-Methylfumaryl-CoA. (2S)-Methylsuccinyl-CoA + Electron-transferring flavoprotein <=> 2-Methylfumaryl-CoA + Reduced electron-transferring flavoprotein (R09293, EC 1.3.8.12). Catalysed by (2S)-methylsuccinyl-CoA dehydrogenase: CAK95_11900.
8) 2-Methylfumaryl-CoA <=> L-erythro-3-Methylmalyl-CoA. L-erythro-3-Methylmalyl-CoA <=> 2-Methylfumaryl-CoA + H2O (R05076, EC 4.2.1.148). Catalysed by 2-methylfumaryl-CoA hydratase: CAK95_07805.
9) L-erythro-3-Methylmalyl-CoA <=> Propanoyl-CoA + Glyoxylate. Propanoyl-CoA + Glyoxylate <=> L-erythro-3-Methylmalyl-CoA (R00934, EC 4.1.3.24). Catalysed by malyl-CoA/(S)-citramalyl-CoA lyase: CAK95_23545.
10) Glyoxylate <=> L-Malyl-CoA. L-Malyl-CoA <=> Acetyl-CoA + Glyoxylate (R00473, EC 4.1.3.24). Catalysed by malyl-CoA/(S)-citramalyl-CoA lyase: CAK95_23545.
11) L-Malyl-CoA <=> (S)-Malate. Reaction R10612. No gene is listed for this step.
12) From the product of step 9: Propanoyl-CoA <=> (S)-Methylmalonyl-CoA. ATP + Propanoyl-CoA + HCO3- <=> ADP + Orthophosphate + (S)-Methylmalonyl-CoA (R01859, EC 6.4.1.3). Catalysed by propionyl-CoA carboxylase alpha subunit: CAK95_21660; propionyl-CoA carboxylase beta subunit: CAK95_21530.
13) (S)-Methylmalonyl-CoA <=> (R)-Methylmalonyl-CoA. (R)-Methylmalonyl-CoA <=> (S)-Methylmalonyl-CoA (R02765, EC 5.1.99.1). Catalysed by methylmalonyl-CoA/ethylmalonyl-CoA epimerase: CAK95_22875.
14) (R)-Methylmalonyl-CoA <=> Succinyl-CoA (R00833, EC 5.4.99.2). Catalysed by methylmalonyl-CoA mutase: CAK95_18695, CAK95_18710.

## Reaction sequence 10 (genes listed for only part of it)
1) Acetyl-CoA <=> Malonyl-CoA. ATP + Acetyl-CoA + HCO3- <=> ADP + Orthophosphate + Malonyl-CoA (R00742, EC 6.4.1.2). Catalysed by acetyl-CoA carboxylase, biotin carboxylase subunit: CAK95_25215; acetyl-CoA carboxylase carboxyl transferase subunit alpha: CAK95_10465; acetyl-CoA carboxylase carboxyl transferase subunit beta: CAK95_10970; acetyl-CoA carboxylase biotin carboxyl carrier protein: CAK95_25210.
2) Malonyl-CoA <=> 3-Oxopropanoate. Reaction R00740. No gene is listed for this step.
3) 3-Oxopropanoate <=> 3-Hydroxypropanoate. Reaction R09289. No gene is listed for this step.
4) 3-Hydroxypropanoate <=> 3-Hydroxypropionyl-CoA. Reaction R09286. No gene is listed for this step.
5) 3-Hydroxypropionyl-CoA <=> Propenoyl-CoA. 3-Hydroxypropionyl-CoA <=> Propenoyl-CoA + H2O (R03045, EC 4.2.1.17). Catalysed by enoyl-CoA hydratase: CAK95_09045; 3-hydroxyacyl-CoA dehydrogenase / enoyl-CoA hydratase / 3-hydroxybutyryl-CoA epimerase: CAK95_05575, CAK95_11485.
6) Propenoyl-CoA <=> Propanoyl-CoA. Propanoyl-CoA + NADP+ <=> Propenoyl-CoA + NADPH + H+ (R00919, EC 1.3.1.-). Catalysed by acrylyl-CoA reductase (NADPH): CAK95_00455.
7) Propanoyl-CoA <=> (S)-Methylmalonyl-CoA. Reaction R01859 (CAK95_21660, CAK95_21530), as in step 12 of reaction sequence 9.
8) (S)-Methylmalonyl-CoA <=> (R)-Methylmalonyl-CoA. Reaction R02765 (CAK95_22875), as in step 13 of reaction sequence 9.
9) (R)-Methylmalonyl-CoA <=> Succinyl-CoA. Reaction R00833 (CAK95_18695, CAK95_18710), as in step 14 of reaction sequence 9.
10) Succinyl-CoA <=> Succinate. Reaction R00406. No gene is listed for this step.
11) Succinate <=> Fumarate. Quinone + Succinate <=> Hydroquinone + Fumarate (R02164, EC 1.3.5.1). Catalysed by succinate dehydrogenase flavoprotein subunit: CAK95_07825, CAK95_26700; succinate dehydrogenase iron-sulfur subunit: CAK95_07835, CAK95_26695; succinate dehydrogenase cytochrome b subunit: CAK95_07815; succinate dehydrogenase membrane anchor subunit: CAK95_07820.
12) Fumarate <=> (S)-Malate. (S)-Malate <=> Fumarate + H2O (R01082, EC 4.2.1.2). Catalysed by fumarate hydratase, class I: CAK95_18400; fumarate hydratase, class II: CAK95_14550.
13) (S)-Malate <=> L-Malyl-CoA. Reaction R00406. No gene is listed for this step.
14) L-Malyl-CoA <=> Acetyl-CoA + Glyoxylate. Reaction R00473 (CAK95_23545), as in step 10 of reaction sequence 9.
15) From the product of step 6: Propanoyl-CoA <=> L-erythro-3-Methylmalyl-CoA. Reaction R00934 (CAK95_23545), as in step 9 of reaction sequence 9.
16) L-erythro-3-Methylmalyl-CoA <=> 2-Methylfumaryl-CoA. Reaction R05076 (CAK95_07805), as in step 8 of reaction sequence 9.
17) 2-Methylfumaryl-CoA <=> 3-Methylfumaryl-CoA. Reaction R09283. No gene is listed for this step.
18) 3-Methylfumaryl-CoA <=> (3S)-Citramalyl-CoA. Reaction R09282. No gene is listed for this step.
19) (3S)-Citramalyl-CoA <=> Acetyl-CoA + Pyruvate (R00237, EC 4.1.3.25). Catalysed by malyl-CoA/(S)-citramalyl-CoA lyase: CAK95_23545.

## Reaction sequence 11 (genes listed for only part of it)
1) CO2 + D-Ribulose 1,5-bisphosphate <=> 3-Phospho-D-glycerate. Reaction R00024. No gene is listed for this step.
2) 3-Phospho-D-glycerate <=> 3-Phospho-D-glyceroyl phosphate. ATP + 3-Phospho-D-glycerate <=> ADP + 3-Phospho-D-glyceroyl phosphate (R01512, EC 2.7.2.3). Catalysed by phosphoglycerate kinase: CAK95_04140.
3) 3-Phospho-D-glyceroyl phosphate <=> D-Glyceraldehyde 3-phosphate. D-Glyceraldehyde 3-phosphate + Orthophosphate + NAD+ <=> 3-Phospho-D-glyceroyl phosphate + NADH + H+ (R01061, EC 1.2.1.12). Catalysed by glyceraldehyde 3-phosphate dehydrogenase (phosphorylating): CAK95_04135.
4) D-Glyceraldehyde 3-phosphate <=> Glycerone phosphate (R01015, EC 5.3.1.1). Catalysed by triosephosphate isomerase (TIM): CAK95_23080.
5) D-Glyceraldehyde 3-phosphate + Glycerone phosphate <=> D-Fructose 1,6-bisphosphate. D-Fructose 1,6-bisphosphate <=> Glycerone phosphate + D-Glyceraldehyde 3-phosphate (R01068, EC 4.1.2.13). Catalysed by fructose-bisphosphate aldolase, class I: CAK95_04145.
6) D-Fructose 1,6-bisphosphate <=> D-Fructose 6-phosphate. D-Fructose 1,6-bisphosphate + H2O <=> D-Fructose 6-phosphate + Orthophosphate (R00762, EC 3.1.3.11). Catalysed by fructose-1,6-bisphosphatase II / sedoheptulose-1,7-bisphosphatase: CAK95_24740.
7) D-Fructose 6-phosphate + D-Glyceraldehyde 3-phosphate <=> D-Erythrose 4-phosphate + D-Xylulose 5-phosphate. Reaction R01067 (CAK95_04130), as in step 1 of reaction sequence 2.
8) D-Erythrose 4-phosphate + Glycerone phosphate <=> Sedoheptulose 1,7-bisphosphate. Sedoheptulose 1,7-bisphosphate <=> Glycerone phosphate + D-Erythrose 4-phosphate (R01829, EC 4.1.2.13). Catalysed by fructose-bisphosphate aldolase, class I: CAK95_04145.
9) From the product of step 7: D-Erythrose 4-phosphate + D-Fructose 6-phosphate <=> Sedoheptulose 7-phosphate + D-Glyceraldehyde 3-phosphate. Reaction R08575 (CAK95_17755), as in step 2 of reaction sequence 2.
10) From the product of step 8: Sedoheptulose 1,7-bisphosphate <=> Sedoheptulose 7-phosphate. Sedoheptulose 1,7-bisphosphate + H2O <=> Sedoheptulose 7-phosphate + Orthophosphate (R01845, EC 3.1.3.11, 3.1.3.37). Catalysed by fructose-1,6-bisphosphatase II / sedoheptulose-1,7-bisphosphatase: CAK95_24740.
11) Sedoheptulose 7-phosphate + D-Glyceraldehyde 3-phosphate <=> D-Ribose 5-phosphate + D-Xylulose 5-phosphate. Reaction R01641 (CAK95_04130), as in step 3 of reaction sequence 2.
12) D-Ribose 5-phosphate <=> D-Ribulose 5-phosphate. Reaction R01056 (CAK95_19905), as in step 5 of reaction sequence 2.
13) From the product of step 11: D-Xylulose 5-phosphate <=> D-Ribulose 5-phosphate. Reaction R01529 (CAK95_20205), as in step 4 of reaction sequence 2.
14) D-Ribulose 5-phosphate <=> D-Ribulose 1,5-bisphosphate. Reaction R01523. No gene is listed for this step.

## Reaction sequence 12 (genes listed for only part of it)
1) Acetyl-CoA <=> Pyruvate. 2 Reduced ferredoxin + Acetyl-CoA + CO2 + 2 H+ <=> 2 Oxidized ferredoxin + Pyruvate + CoA (R01196, EC 1.2.7.11). Catalysed by 2-oxoglutarate/2-oxoacid ferredoxin oxidoreductase subunit alpha: CAK95_21470; 2-oxoglutarate/2-oxoacid ferredoxin oxidoreductase subunit beta: CAK95_21465.
2) Pyruvate <=> Phosphoenolpyruvate. Reaction R00206 (CAK95_00505), as in step 2 of reaction sequence 8.
3) Phosphoenolpyruvate <=> Oxaloacetate. Reaction R00345 (CAK95_02805), as in step 1 of reaction sequence 7.
4) Oxaloacetate <=> (S)-Malate. Reaction R00342 (CAK95_07480), as in step 2 of reaction sequence 7.
5) (S)-Malate <=> Fumarate. Reaction R01082 (CAK95_18400, CAK95_14550), as in step 12 of reaction sequence 10.
6) Fumarate <=> Succinate. Reaction R02164 (CAK95_07825, CAK95_26700, CAK95_07835, CAK95_26695, CAK95_07815, CAK95_07820), as in step 11 of reaction sequence 10.
7) Succinate <=> Succinyl-CoA. ATP + Succinate + CoA <=> ADP + Orthophosphate + Succinyl-CoA (R00405, EC 6.2.1.5). Catalysed by succinyl-CoA synthetase alpha subunit: CAK95_07465, CAK95_09375; succinyl-CoA synthetase beta subunit: CAK95_07475, CAK95_09380.
8) Succinyl-CoA <=> 2-Oxoglutarate. 2 Reduced ferredoxin + Succinyl-CoA + CO2 + 2 H+ <=> 2 Oxidized ferredoxin + 2-Oxoglutarate + CoA (R01197, EC 1.2.7.11, 1.2.7.3). Catalysed by 2-oxoglutarate/2-oxoacid ferredoxin oxidoreductase subunit alpha: CAK95_21470; 2-oxoglutarate/2-oxoacid ferredoxin oxidoreductase subunit beta: CAK95_21465.
9) 2-Oxoglutarate <=> Isocitrate. Isocitrate + NADP+ <=> 2-Oxoglutarate + CO2 + NADPH + H+ (R00267, EC 1.1.1.42). Catalysed by isocitrate dehydrogenase: CAK95_26515, CAK95_26535.
10) Isocitrate <=> cis-Aconitate. Isocitrate <=> cis-Aconitate + H2O (R01900, EC 4.2.1.3). Catalysed by aconitate hydratase: CAK95_07545.
11) cis-Aconitate <=> Citrate. Citrate <=> cis-Aconitate + H2O (R01325, EC 4.2.1.3). Catalysed by aconitate hydratase: CAK95_07545.
12) Citrate <=> (3S)-Citryl-CoA. Reaction R01322. No gene is listed for this step.
13) (3S)-Citryl-CoA <=> Oxaloacetate + Acetyl-CoA. Reaction R00354. No gene is listed for this step.

## Reaction sequence 13 (genes listed for only part of it)
1) Glycine <=> L-Serine. 5,10-Methylenetetrahydrofolate + Glycine + H2O <=> Tetrahydrofolate + L-Serine (R00945, EC 2.1.2.1). Catalysed by glycine hydroxymethyltransferase: glyA (CAK95_22400).
2) L-Serine <=> Hydroxypyruvate. L-Serine + Glyoxylate <=> Hydroxypyruvate + Glycine (R00588, EC 2.6.1.45). Catalysed by alanine-glyoxylate transaminase / serine-glyoxylate transaminase / serine-pyruvate transaminase: CAK95_09735.
3) Hydroxypyruvate <=> D-Glycerate. D-Glycerate + NAD+ <=> Hydroxypyruvate + NADH + H+ (R01388, EC 1.1.1.26, 1.1.1.81). Catalysed by glyoxylate reductase: CAK95_09065, CAK95_16160; glyoxylate/hydroxypyruvate reductase: CAK95_16895.
4) D-Glycerate <=> 2-Phospho-D-glycerate. D-Glycerate + ATP <=> 2-Phospho-D-glycerate + ADP (R08572, EC 2.7.1.165). Catalysed by glycerate 2-kinase: CAK95_16545.
5) 2-Phospho-D-glycerate <=> Phosphoenolpyruvate. 2-Phospho-D-glycerate <=> Phosphoenolpyruvate + H2O (R00658, EC 4.2.1.11). Catalysed by enolase 1/2/3: CAK95_23120.
6) Phosphoenolpyruvate <=> Oxaloacetate. Reaction R00345 (CAK95_02805), as in step 1 of reaction sequence 7.
7) Oxaloacetate <=> (S)-Malate. Reaction R00342 (CAK95_07480), as in step 2 of reaction sequence 7.
8) (S)-Malate <=> L-Malyl-CoA. Reaction R01256. No gene is listed for this step.
9) L-Malyl-CoA <=> Glyoxylate. Reaction R00473 (CAK95_23545), as in step 10 of reaction sequence 9.
10) Glyoxylate <=> Glycine. Reaction R00588 (CAK95_09735), as in step 2 of reaction sequence 13.

## Reaction sequence 14 (genes listed for only part of it)
1) beta-D-Glucose 6-phosphate <=> D-Glucono-1,5-lactone 6-phosphate. Reaction R02736 or R10907. No gene is listed for this step.
2) D-Glucono-1,5-lactone 6-phosphate <=> 6-Phospho-D-gluconate. Reaction R02035. No gene is listed for this step.
3) 6-Phospho-D-gluconate <=> D-Ribulose 5-phosphate. Reaction R01528 or R10221. No gene is listed for this step.
4) D-Ribulose 5-phosphate <=> D-Xylulose 5-phosphate. Reaction R01529 (CAK95_20205), as in step 4 of reaction sequence 2.
5) From the product of step 3: D-Ribulose 5-phosphate <=> D-Ribose 5-phosphate. Reaction R01056 (CAK95_19905), as in step 5 of reaction sequence 2.
6) D-Ribose 5-phosphate + D-Xylulose 5-phosphate <=> Sedoheptulose 7-phosphate + D-Glyceraldehyde 3-phosphate. Reaction R01641 (CAK95_04130), as in step 3 of reaction sequence 2.
7) Sedoheptulose 7-phosphate + D-Glyceraldehyde 3-phosphate <=> D-Erythrose 4-phosphate + D-Fructose 6-phosphate. Reaction R08575 (CAK95_17755), as in step 2 of reaction sequence 2.
8) D-Erythrose 4-phosphate + D-Xylulose 5-phosphate <=> D-Fructose 6-phosphate + D-Glyceraldehyde 3-phosphate. Reaction R01067 (CAK95_04130), as in step 1 of reaction sequence 2.
9) D-Fructose 6-phosphate <=> alpha-D-Glucose 6-phosphate. alpha-D-Glucose 6-phosphate <=> D-Fructose 6-phosphate (R13199, EC 5.3.1.9). Catalysed by glucose-6-phosphate isomerase: CAK95_13310.
10) alpha-D-Glucose 6-phosphate <=> beta-D-Glucose 6-phosphate (R02739, EC 5.3.1.9). Catalysed by glucose-6-phosphate isomerase: CAK95_13310.

## Reaction sequence 15 (genes listed for only part of it)
1) Phenylacetic acid <=> Phenylacetyl-CoA. ATP + Phenylacetic acid + CoA <=> AMP + Diphosphate + Phenylacetyl-CoA (R02539, EC 6.2.1.30). Catalysed by phenylacetate-CoA ligase: CAK95_17380.
2) Phenylacetyl-CoA <=> 2-(1,2-Epoxy-1,2-dihydrophenyl)acetyl-CoA. Phenylacetyl-CoA + Oxygen + NADPH + H+ <=> 2-(1,2-Epoxy-1,2-dihydrophenyl)acetyl-CoA + H2O + NADP+ (R09838, EC 1.14.13.149). Catalysed by ring-1,2-phenylacetyl-CoA epoxidase subunit PaaC: CAK95_17360; ring-1,2-phenylacetyl-CoA epoxidase subunit PaaD: CAK95_17365; ring-1,2-phenylacetyl-CoA epoxidase subunit PaaE: CAK95_17370.
3) 2-(1,2-Epoxy-1,2-dihydrophenyl)acetyl-CoA <=> 2-Oxepin-2(3H)-ylideneacetyl-CoA (R09837, EC 5.3.3.18). Catalysed by 2-(1,2-epoxy-1,2-dihydrophenyl)acetyl-CoA isomerase: CAK95_11440, CAK95_17390.
4) 2-Oxepin-2(3H)-ylideneacetyl-CoA <=> 3-Oxo-5,6-dehydrosuberyl-CoA semialdehyde. Reaction R09836. No gene is listed for this step.
5) 3-Oxo-5,6-dehydrosuberyl-CoA semialdehyde <=> 3-Oxo-5,6-dehydrosuberyl-CoA. Reaction R09820. No gene is listed for this step.
6) 3-Oxo-5,6-dehydrosuberyl-CoA <=> 5-Carboxy-2-pentenoyl-CoA. 3-Oxo-5,6-dehydrosuberyl-CoA + CoA <=> 5-Carboxy-2-pentenoyl-CoA + Acetyl-CoA (R09839, EC 2.3.1.223). Catalysed by 2-(1,2-epoxy-1,2-dihydrophenyl)acetyl-CoA isomerase: CAK95_11440, CAK95_17390.
7) 5-Carboxy-2-pentenoyl-CoA <=> (3S)-3-Hydroxyadipyl-CoA. 5-Carboxy-2-pentenoyl-CoA + H2O <=> (3S)-3-Hydroxyadipyl-CoA (R06942, EC 4.2.1.17). Catalysed by enoyl-CoA hydratase: CAK95_09045; 3-hydroxyacyl-CoA dehydrogenase / enoyl-CoA hydratase / 3-hydroxybutyryl-CoA epimerase: CAK95_05575, CAK95_11485.
8) (3S)-3-Hydroxyadipyl-CoA <=> 3-Oxoadipyl-CoA. (3S)-3-Hydroxyadipyl-CoA + NAD+ <=> 3-Oxoadipyl-CoA + NADH + H+ (R06941, EC 1.1.1.157, 1.1.1.35). Catalysed by 3-hydroxybutyryl-CoA dehydrogenase: CAK95_11930, CAK95_17035, CAK95_27040; 3-hydroxyacyl-CoA dehydrogenase / enoyl-CoA hydratase / 3-hydroxybutyryl-CoA epimerase: CAK95_05575, CAK95_11485.
9) 3-Oxoadipyl-CoA <=> Succinyl-CoA. Succinyl-CoA + Acetyl-CoA <=> CoA + 3-Oxoadipyl-CoA (R00829, EC 2.3.1.174). Catalysed by 3-oxoadipyl-CoA thiolase: CAK95_06150.

## Reaction sequence 16 (genes listed for only part of it)
1) trans-Cinnamate <=> cis-3-(3-Carboxyethenyl)-3,5-cyclohexadiene-1,2-diol. trans-Cinnamate + Oxygen + NADH + H+ <=> cis-3-(3-Carboxyethenyl)-3,5-cyclohexadiene-1,2-diol + NAD+ (R06783, EC 1.14.12.19). Catalysed by 3-phenylpropionate/trans-cinnamate dioxygenase ferredoxin reductase component: CAK95_00945; 3-phenylpropionate/trans-cinnamate dioxygenase ferredoxin component: CAK95_00370.
2) cis-3-(3-Carboxyethenyl)-3,5-cyclohexadiene-1,2-diol <=> trans-2,3-Dihydroxycinnamate. Reaction R06785. No gene is listed for this step.
3) From the substrate of step 1: trans-Cinnamate => trans-3-Hydroxycinnamate. Reaction R06781. No gene is listed for this step.
4) trans-3-Hydroxycinnamate <=> trans-2,3-Dihydroxycinnamate. trans-3-Hydroxycinnamate + Oxygen + NADH + H+ <=> trans-2,3-Dihydroxycinnamate + H2O + NAD+ (R06787, EC 1.14.13.127). Catalysed by 3-(3-hydroxy-phenyl)propionate hydroxylase: CAK95_00690, CAK95_01450, CAK95_10620, CAK95_11340, CAK95_19995.
5) trans-2,3-Dihydroxycinnamate <=> 2-Hydroxy-6-ketononatrienedioate. trans-2,3-Dihydroxycinnamate + Oxygen <=> 2-Hydroxy-6-ketononatrienedioate (R06788, EC 1.13.11.16). Catalysed by 2,3-dihydroxyphenylpropionate 1,2-dioxygenase: CAK95_01470.
6) 2-Hydroxy-6-ketononatrienedioate <=> 2-Hydroxy-2,4-pentadienoate. 2-Hydroxy-6-ketononatrienedioate + H2O <=> 2-Hydroxy-2,4-pentadienoate + Fumarate (R06789, EC 3.7.1.14). Catalysed by 2-hydroxy-6-oxonona-2,4-dienedioate hydrolase: CAK95_01475.
7) 2-Hydroxy-2,4-pentadienoate <=> 4-Hydroxy-2-oxopentanoate. 2-Hydroxy-2,4-pentadienoate + H2O <=> 4-Hydroxy-2-oxopentanoate (R02601, EC 4.2.1.80). Catalysed by 2-keto-4-pentenoate hydratase: CAK95_01480.
8) 4-Hydroxy-2-oxopentanoate <=> Acetaldehyde. Reaction R00750. No gene is listed for this step.
9) Acetaldehyde <=> Acetyl-CoA. Reaction R00228. No gene is listed for this step.

## Reaction sequence 17 (genes listed for only part of it)
1) D-Gluconic acid <=> 2-Dehydro-3-deoxy-D-gluconate. Reaction R01538. No gene is listed for this step.
2) 2-Dehydro-3-deoxy-D-gluconate <=> 2-Dehydro-3-deoxy-6-phospho-D-gluconate. ATP + 2-Dehydro-3-deoxy-D-gluconate <=> ADP + 2-Dehydro-3-deoxy-6-phospho-D-gluconate (R01541, EC 2.7.1.45). Catalysed by 2-dehydro-3-deoxygluconokinase: CAK95_12855.
3) 2-Dehydro-3-deoxy-6-phospho-D-gluconate <=> D-Glyceraldehyde 3-phosphate + Pyruvate (R05605, EC 4.1.2.14). Catalysed by 2-dehydro-3-deoxyphosphogluconate aldolase / (4S)-4-hydroxy-2-oxoglutarate aldolase: CAK95_12840.
4) D-Glyceraldehyde 3-phosphate <=> 3-Phospho-D-glyceroyl phosphate. Reaction R01061 (CAK95_04135), as in step 3 of reaction sequence 11.
5) 3-Phospho-D-glyceroyl phosphate <=> 3-Phospho-D-glycerate. Reaction R01512 (CAK95_04140), as in step 2 of reaction sequence 11.

## Reaction sequence 18
1) L-Aspartate <=> 4-Phospho-L-aspartate. ATP + L-Aspartate <=> ADP + 4-Phospho-L-aspartate (R00480, EC 2.7.2.4). Catalysed by aspartate kinase: CAK95_10380.
2) 4-Phospho-L-aspartate <=> L-Aspartate 4-semialdehyde. L-Aspartate 4-semialdehyde + Orthophosphate + NADP+ <=> 4-Phospho-L-aspartate + NADPH + H+ (R02291, EC 1.2.1.11). Catalysed by aspartate-semialdehyde dehydrogenase: CAK95_07730.
3) L-Aspartate 4-semialdehyde <=> L-2,4-Diaminobutanoate. L-Glutamate + L-Aspartate 4-semialdehyde <=> 2-Oxoglutarate + L-2,4-Diaminobutanoate (R06977, EC 2.6.1.76). Catalysed by diaminobutyrate-2-oxoglutarate transaminase: CAK95_03665.

The pathway described above: Microbial metabolism in diverse environments - Pseudorhodoplanes sinuspersici
KEGG pathway psin01120
Class: Pathway map
